# Nicotinate and nicotinamide metabolism - Acinetobacter baumannii TCDC-AB0715
KEGG pathway abd00760
Organism: Acinetobacter baumannii TCDC-AB0715 (Prokaryotes > Bacteria > other Gammaproteobacteria > Acinetobacter)
Projected from a reference pathway through KEGG orthologs, so not all of it need apply to this organism.
Class: Metabolism > Metabolism of cofactors and vitamins

## NAD biosynthesis, aspartate => quinolinate => NAD (module M00115, partly present)
1. L-Aspartate => Iminoaspartate. L-Aspartate + Oxygen <=> Iminoaspartate + Hydrogen peroxide (R00481, EC 1.4.3.16). Catalysed by L-aspartate oxidase: nadB (ABTW07_2976). Alternatively: L-Aspartate + NAD+ <=> Iminoaspartate + NADH + H+ (R07410, EC 1.4.1.21). Catalysed by aspartate dehydrogenase: ABTW07_1046. Alternatively: L-Aspartate + NADP+ <=> Iminoaspartate + NADPH + H+ (R07407, EC 1.4.1.21). Catalysed by aspartate dehydrogenase: ABTW07_1046.
2. Iminoaspartate => Quinolinate. Quinolinate + 2 H2O + Orthophosphate <=> Iminoaspartate + Glycerone phosphate (R04292, EC 2.5.1.72). Catalysed by quinolinate synthase: nadA (ABTW07_0690).
3. Quinolinate => Nicotinate D-ribonucleotide. Nicotinate D-ribonucleotide + Diphosphate + CO2 <=> Quinolinate + 5-Phospho-alpha-D-ribose 1-diphosphate (R03348, EC 2.4.2.19). Catalysed by nicotinate-nucleotide pyrophosphorylase (carboxylating): ABTW07_0074.
4. Nicotinate D-ribonucleotide <=> Deamino-NAD+. Reaction R03005. No gene is listed for this step.
5. Deamino-NAD+ => NAD+. ATP + Deamino-NAD+ + L-Glutamine + H2O <=> AMP + Diphosphate + NAD+ + L-Glutamate (R00257, EC 6.3.5.1). Catalysed by NAD+ synthase (glutamine-hydrolysing): nadE (ABTW07_0840).

## Further reactions
  Succinate semialdehyde => Succinate. Succinate semialdehyde + NAD+ + H2O <=> Succinate + NADH + H+ (R00713, EC 1.2.1.16). Catalysed by succinate-semialdehyde dehydrogenase / glutarate-semialdehyde dehydrogenase: ABTW07_3684, ABTW07_1536, ABTW07_0837.
  Succinate semialdehyde => Succinate. Succinate semialdehyde + NADP+ + H2O <=> Succinate + NADPH + H+ (R00714, EC 1.2.1.16, 1.2.1.79). Catalysed by succinate-semialdehyde dehydrogenase / glutarate-semialdehyde dehydrogenase: ABTW07_3684, ABTW07_1536, ABTW07_0837.
  Nicotinate D-ribonucleotide <=> Nicotinate. Nicotinate D-ribonucleotide + Diphosphate + ADP + Orthophosphate <=> Nicotinate + 5-Phospho-alpha-D-ribose 1-diphosphate + ATP + H2O + H+ (R01724, EC 6.3.4.21). Catalysed by nicotinate phosphoribosyltransferase: ABTW07_3789.
  Nicotinate D-ribonucleotide => Nicotinate D-ribonucleoside. Nicotinate D-ribonucleotide + H2O <=> Nicotinate D-ribonucleoside + Orthophosphate (R03346, EC 3.1.3.5). Catalysed by 5'-nucleotidase: ABTW07_2006; 5'/3'-nucleotidase: surE (ABTW07_2885).
  Deamino-NAD+ => Nicotinate D-ribonucleotide. Deamino-NAD+ + H2O <=> AMP + Nicotinate D-ribonucleotide (R03004, EC 3.6.1.22, 3.6.1.9). Catalysed by NAD+ diphosphatase: ABTW07_1263; nucleoside triphosphate diphosphatase: ABTW07_0614.
  Nicotinamide => Nicotinate. Nicotinamide + H2O <=> Nicotinate + Ammonia (R01268, EC 3.5.1.19). Catalysed by nicotinamidase/pyrazinamidase: ABTW07_3824.
  NAD+ => Nicotinamide D-ribonucleotide. NAD+ + H2O <=> AMP + Nicotinamide D-ribonucleotide (R00103, EC 3.6.1.22, 3.6.1.9). Catalysed by NAD+ diphosphatase: ABTW07_1263; nucleoside triphosphate diphosphatase: ABTW07_0614.
  NAD+ => NADP+. ATP + NAD+ <=> ADP + NADP+ (R00104, EC 2.7.1.23). Catalysed by NAD+ kinase: ABTW07_2673.
  NAD+ <=> NADP+. NADPH + NAD+ <=> NADP+ + NADH (R00112, EC 1.6.1.1). Catalysed by NAD(P) transhydrogenase: ABTW07_2720.
  NAD+ => Nicotinamide. NAD+ + Histone N6-acetyl-L-lysine + H2O <=> Nicotinamide + Histone-L-lysine + O-Acetyl-ADP-ribose + H+ (R10633, EC 2.3.1.286). Catalysed by NAD-dependent protein deacetylase/lipoamidase: ABTW07_1794.
  NAD+ => Nicotinamide. NAD+ + Protein N6-acetyl-L-lysine + H2O <=> Nicotinamide + Protein lysine + O-Acetyl-ADP-ribose + H+ (R10634, EC 2.3.1.286). Catalysed by NAD-dependent protein deacetylase/lipoamidase: ABTW07_1794.
  NAD+ <=> NADP+. NADPH + NAD+ + H+ <=> NADP+ + NADH + H+ (R13176, EC 7.1.1.1). Catalysed by proton-translocating NAD(P)+ transhydrogenase subunit alpha: ABTW07_0600, ABTW07_0601; proton-translocating NAD(P)+ transhydrogenase subunit beta: ABTW07_0602.
  Nicotinamide D-ribonucleotide <=> Nicotinamide. Nicotinamide D-ribonucleotide + Diphosphate <=> Nicotinamide + 5-Phospho-alpha-D-ribose 1-diphosphate (R01271, EC 2.4.2.12). Catalysed by nicotinamide phosphoribosyltransferase: ABTW07_2077.
  Nicotinamide D-ribonucleotide => Nicotinate D-ribonucleotide. Nicotinamide D-ribonucleotide + H2O <=> Nicotinate D-ribonucleotide + Ammonia (R02322, EC 3.5.1.42). Catalysed by nicotinamide-nucleotide amidase: cinA (ABTW07_1588), cinA (ABTW07_1353).
  Nicotinamide D-ribonucleotide => Nicotinamide-beta-riboside. Nicotinamide D-ribonucleotide + H2O <=> Nicotinamide-beta-riboside + Orthophosphate (R02323, EC 3.1.3.5). Catalysed by 5'-nucleotidase: ABTW07_2006; 5'/3'-nucleotidase: surE.
